Model Exported from COBRA Toolbox (emilpaulitz/PCM): Reactions with no subsystem
Organism: an organism or community that the file does not name
68 reactions and 49 genes.

- NAD+ + 2 Glutathione ⇌ NADH + H+, proton + Glutathione disulfide in the chloroplast. glutathione:NAD+ oxidoreductase (EC 1.8.1.7), encoded by ATN13_3G50210.
- Guanosine diphosphate + Phosphoenolpyruvate + H+, proton → Pyruvate + Guanosine triphosphate in the chloroplast. GTP:pyruvate 2-O-phosphotransferase (EC 2.7.1.40), encoded by (ATN13_1G39140 and ATN13_3G32230) or (ATN13_3G32230 and ATN13_5G52030).
- Pyruvate + H+, proton + (R)-N6-lipoyl-L-lysyl-[protein] → CO2, carbon dioxide + (R)-N6-(S8-acetyldihydrolipoyl)-L-lysine residue in the chloroplast. pyruvate:[dihydrolipoyllysine-residue acetyltransferase]-lipoyllysine 2-oxidoreductase (decarboxylating, acceptor-acetylating) (EC 1.2.4.1), encoded by ATN13_1G10090 or ATN13_1G36980 or ATN13_2G33690.
- NADP+ + Formate ⇌ NADPH + CO2, carbon dioxide in the chloroplast. formate:NADP+ oxidoreductase (EC 1.17.1.10), no gene assigned. Evidence and GPR from Uniprot or BRENDA
- ThPP, Thiamine pyrophosphate + 2-Acetolactate ⇌ Pyruvate + 2-(alpha-Hydroxyethyl)thiamine diphosphate in the chloroplast. 2-Acetolactate pyruvate-lyase (carboxylating) (EC 2.2.1.6), encoded by ATN13_3G44290.
- alpha-Ketoglutarate, 2-Oxoglutarate + H+, proton + D-Alanine ⇌ Pyruvate + D-Glutamate in the chloroplast. D-alanine:2-oxoglutarate aminotransferase (EC 2.6.1.21), encoded by At5g57850. Imported from aragem model, gpr from Uniprot
- Glutamate + H+, proton ⇌ D-Glutamate in the chloroplast. glutamate racemase (EC 5.1.1.3), no gene assigned. Evidence exists only for production of D-glutamate, so there must be some way to get rid of it
- H+, proton + 2-Oxobutanoate + 2-(alpha-Hydroxyethyl)thiamine diphosphate ⇌ ThPP, Thiamine pyrophosphate + (S)-2-Aceto-2-hydroxybutanoate in the chloroplast. (S)-2-Aceto-2-hydroxybutanoate pyruvate-lyase (carboxylating) (EC 2.2.1.6), encoded by ATN13_3G44290.
- Phosphoenolpyruvate + H+, proton + CDP → Pyruvate + Cytidine triphosphate in the chloroplast. CTP:pyruvate 2-O-phosphotransferase (EC 2.7.1.40), encoded by (ATN13_1G39140 and ATN13_3G32230) or (ATN13_3G32230 and ATN13_5G52030).
- Cytidine triphosphate + H+, proton + D-Fructose 6-phosphate → CDP + Fructose 1,6-bisphosphate in the chloroplast. CTP:D-fructose-6-phosphate 1-phosphotransferase (EC 2.7.1.11), encoded by ATN13_2G22210 or ATN13_5G60460.
- Uridine diphosphate + Phosphoenolpyruvate + H+, proton → Pyruvate + Uridine triphosphate in the chloroplast. UTP:pyruvate 2-O-phosphotransferase (EC 2.7.1.40), encoded by (ATN13_1G39140 and ATN13_3G32230) or (ATN13_3G32230 and ATN13_5G52030).
- Uridine triphosphate + H+, proton + D-Fructose 6-phosphate → Uridine diphosphate + Fructose 1,6-bisphosphate in the chloroplast. UTP:D-fructose-6-phosphate 1-phosphotransferase (EC 2.7.1.11), encoded by ATN13_2G22210 or ATN13_5G60460.
- Phosphoenolpyruvate + 2 H+, proton + IDP → Pyruvate + ITP in the chloroplast. ITP:pyruvate 2-O-phosphotransferase (EC 2.7.1.40), encoded by (ATN13_1G39140 and ATN13_3G32230) or (ATN13_3G32230 and ATN13_5G52030).
- ITP + D-Fructose 6-phosphate → IDP + Fructose 1,6-bisphosphate in the chloroplast. ITP:D-fructose-6-phosphate 1-phosphotransferase (EC 2.7.1.11), encoded by ATN13_2G22210 or ATN13_5G60460.
- Phosphoenolpyruvate + H+, proton + dADP → Pyruvate + dATP in the chloroplast. dATP:pyruvate 2-O-phosphotransferase (EC 2.7.1.40), encoded by (ATN13_1G39140 and ATN13_3G32230) or (ATN13_3G32230 and ATN13_5G52030).
- 2 H+, proton + beta-D-glucose 6-phosphate ⇌ D-Fructose 6-phosphate in the chloroplast. beta-D-Glucose 6-phosphate ketol-isomerase (EC 5.3.1.9), encoded by ATN13_4G31630.
- Ammonia + alpha-Ketoglutarate, 2-Oxoglutarate + 2 H+, proton + 2 Reduced ferredoxin → H2O, water + Glutamate + 2 Oxidized ferredoxin in the chloroplast. L-glutamate:ferredoxin oxidoreductase (deaminating) (EC 1.4.7.1), encoded by ATN13_2G40270 or ATN13_5G13020 or ATN13_5G52560.
- H2O, water + Adenosine 3',5'-bisphosphate → Orthophosphate + Adenosine 5-monophosphate in the chloroplast. adenosine-3',5'-bisphosphate 3'-phosphohydrolase (EC 3.1.3.7, 3.1.3.97), no gene assigned. Imported from aragem model, gpr from Uniprot
- Adenosine 5-monophosphate + 2 H+, proton + Sulfite + Thioredoxin disulfide → Adenosine 5-phosphosulfate + Thioredoxin in the chloroplast. AMP,sulfite:thioredoxin-disulfide oxidoreductase (adenosine-5'-phosphosulfate-forming) (EC 1.8.4.10), no gene assigned. Evidence and GPR from Uniprot or BRENDA
- O-Acetyl-L-serine + Thiosulfate + Thioredoxin ⇌ Acetate + 2 H+, proton + Sulfite + Cysteine + Thioredoxin disulfide in the chloroplast. O3-acetyl-L-serine:thiosulfate 2-amino-2-carboxyethyltransferase (reducing, L-cysteine-forming); (EC 2.5.1.47), encoded by At2g43750.
- NADPH + 2 S-Adenosylmethionine + tRNA containing 6-isopentenyladenosine + Sulfur donor ⇌ NADP+ + Adenosylhomocysteine + L-Methionine + H+, proton + 5'-Deoxyadenosine + 2-Methylthio-N6-dimethylallyladenine in tRNA in the chloroplast. tRNA (N6-dimethylallyladenosine):sulfur-donor,S-adenosyl-L-methionine C2-methylthiotransferase (EC 2.8.4.3), encoded by ATN13_4G43590.
- NADPH + S-Adenosylmethionine + tRNA containing 6-isopentenyladenosine + Sulfur donor ⇌ NADP+ + L-Methionine + 5'-Deoxyadenosine + 2-Thio-N6-dimethylallyladenine in tRNA in the chloroplast. R10646 (EC 2.8.4.3), encoded by ATN13_4G43590.
- S-Adenosylmethionine + 2-Thio-N6-dimethylallyladenine in tRNA ⇌ Adenosylhomocysteine + H+, proton + 2-Methylthio-N6-dimethylallyladenine in tRNA in the chloroplast. R10647 (EC 2.8.4.3), encoded by ATN13_4G43590.
- Adenosine 5-triphosphate + 2 H+, proton + Bicarbonate → Adenosine 5-diphosphate + Carboxyphosphate in the chloroplast. ATP:HCO3- phosphotransferase (EC 6.3.5.5), encoded by ATN13_1G36750 or ATN13_3G36840.
- Adenosine 5-diphosphate + H+, proton + Sucrose ⇌ ADP-Glucose + D-Fructose in the chloroplast. ADP-glucose:D-fructose 2-alpha-D-glucosyltransferase (EC 2.4.1.13), encoded by At5g49190. Evidence and GPR from Uniprot or BRENDA
- Adenosine 5-diphosphate + 3 H+, proton + D-Ribose 5-phosphate → Orthophosphate + ADP-ribose in the chloroplast. ADP:D-ribose-5-phosphate adenylyltransferase (EC 2.7.7.35), no gene assigned. Evidence and GPR from Uniprot or BRENDA
- Ammonia + Carboxyphosphate → Orthophosphate + 3 H+, proton + Carbamate in the chloroplast. R10949 (EC 6.3.5.5), encoded by ATN13_1G36750 or ATN13_3G36840.
- S-Adenosylmethionine + Tetrahydropteroyltri-L-glutamate ⇌ Adenosylhomocysteine + H+, proton + 5-Methyltetrahydropteroyltri-L-glutamate in the chloroplast. adomet-dependent methyltransferase (EC 2.1.1.-), no gene assigned. see doi.org/10.1074/jbc.M313250200
- Phosphoenolpyruvate + 2 H+, proton + dGDP → Pyruvate + dGTP in the chloroplast. dGTP:pyruvate 2-O-phosphotransferase (EC 2.7.1.40), encoded by (At1g32440 and At3g22960) or (At3g22960 and At5g52920).
- Adenosine 5-triphosphate + H+, proton + Adenylyl selenate → Adenosine 5-diphosphate + 3'-Phosphoadenylyl selenate in the chloroplast. ATP:adenylylsulfate 3'-phosphotransferase (EC 2.7.1.25), encoded by At2g14750 or At4g39940 or At5g67520. Imported from aragem model, gpr from Uniprot
- NADPH + 3'-Phosphoadenylyl selenate → NADP+ + 5 H+, proton + Selenite + Adenosine 3',5'-bisphosphate in the chloroplast. rxn11637, no gene assigned. Evidence and GPR from Uniprot or BRENDA
- NADPH + H+, proton + Thioredoxin disulfide → NADP+ + Thioredoxin in the chloroplast. NADPH:oxidized-thioredoxin oxidoreductase (EC 1.8.1.9), encoded by At2g41680.
- [Protein]-S-sulfanyl-L-cysteine + Thioredoxin → H+, proton + Hydrosulfide + [Protein]-L-cysteine + Thioredoxin disulfide in the chloroplast. R12690 (EC 2.8.1.2), no gene assigned. Evidence and GPR from Uniprot or BRENDA
- O2, oxygen + 2 H+, proton + 2 Reduced ferredoxin + Pheophorbide a → H2O, water + 2 Oxidized ferredoxin + Epoxypheophorbide a in the chloroplast. R11227 (EC 1.14.15.17), encoded by At3g44880. Imported from aragem model, gpr from Uniprot
- H2O, water + 2 NAD+ + L-histidinol → 2 NADH + 2 H+, proton + L-Histidine in the chloroplast. L-histidinol:NAD+ oxidoreductase (EC 1.1.1.23), encoded by At5g63890. Imported from aragem model, gpr from Uniprot
- 2 H+, proton + 2 Reduced ferredoxin + Thioredoxin disulfide → 2 Oxidized ferredoxin + Thioredoxin in the chloroplast. ferredoxin:thioredoxin disulfide oxidoreductase (EC 1.8.7.2), encoded by At2g04700.
- 3 NADPH + 3 O2, oxygen + 2 H+, proton + Magnesium protoporphyrin monomethyl ester → 5 H2O, water + 3 NADP+ + Divinylprotochlorophyllide in the chloroplast. magnesium-protoporphyrin-IX 13-monomethyl ester,NADPH:oxygen oxidoreductase (hydroxylating) (EC 1.14.13.81), encoded by At3g56940. Imported from aragem model, gpr from Uniprot
- H2O, water + 5,10-Methenyltetrahydrofolate + 5-phosphoribosylglycineamide → 2 H+, proton + 5,6,7,8-Tetrahydrofolate + 5-phosphoribosyl-formylglycinamide in the chloroplast. rxn03005 (EC 2.1.2.2), encoded by At1g31220. Imported from aragem model, gpr from Uniprot
- NADH + H+, proton + Quinone → NAD+ + Hydroquinone in the chloroplast. NADH:quinone oxidoreductase (EC 1.6.5.2, 1.6.5.9), no gene assigned. Evidence and GPR from Uniprot or BRENDA
- O2, oxygen + 2 Hydroquinone → 2 H2O, water + 2 Quinone in the chloroplast. Alternative NAD(P)H-ubiquinone oxidoreductase, encoded by At4g22260.
- H2O, water + Sucrose → alpha-D-Glucose + D-Fructose in the chloroplast. sucrose alpha-glucohydrolase (EC 3.2.1.20, 3.2.1.26, 3.2.1.48), encoded by At5g22510. Imported from aragem model, gpr from Uniprot
- H2O, water + Cyanoglycoside → Glucose + Cyanohydrin in the chloroplast. cyanoglycoside glucohydrolase (EC 3.2.1.21), no gene assigned. Imported from aragem model, gpr from Uniprot
- UDP-Glucose + Cyanohydrin → Uridine diphosphate + H+, proton + Cyanoglycoside in the chloroplast. UDPglucose:(S)-4-hydroxymandelonitrile beta-D-glucosyltransferase (EC 2.4.1.178, 2.4.1.63, 2.4.1.85), no gene assigned. Imported from aragem model, gpr from Uniprot
- NADPH + H+, proton + Quinone → NADP+ + Hydroquinone in the chloroplast. NADPH:quinone oxidoreductase (EC 1.6.5.10, 1.6.5.2), no gene assigned. Evidence and GPR from Uniprot or BRENDA
- 3 H+, proton + [PR0101] Isopentenyl_diphosphate + Dimethylallyl_diphosphate → Diphosphate, Pyrophosphate + Neryl diphosphate in the chloroplast. dimethylallyl-diphosphate:isopentenyl-diphosphate dimethylallylcistransferase (EC 2.5.1.142, 2.5.1.28, 2.5.1.92), no gene assigned. Evidence and GPR from Uniprot or BRENDA
- Diphosphate, Pyrophosphate + all-trans-Octaprenyl diphosphate → [PR0101] Isopentenyl_diphosphate + all-trans-Heptaprenyl diphosphate in the chloroplast. rxn12008 (EC 2.5.1.-), encoded by At1g22940 or At1g78510 or At2g18620 or At3g14510 or At3g14530 or At3g14550 or At3g29430 or At3g32040 or At4g36810. Imported from aragem model, gpr from Uniprot
- [PR0101] Isopentenyl_diphosphate + all-trans-Octaprenyl diphosphate → Diphosphate, Pyrophosphate + all-trans-Nonaprenyl diphosphate in the chloroplast. (E)-octaprenyl-diphosphate:isopentenyl-diphosphate octaprenyltranstransferase (EC 2.5.1.-), encoded by At1g22940 or At1g78510 or At2g18620 or At3g14510 or At3g14530 or At3g14550 or At3g29430 or At3g32040 or At4g36810. Imported from aragem model, gpr from Uniprot
- [PR0101] Isopentenyl_diphosphate + Neryl diphosphate ⇌ Diphosphate, Pyrophosphate + 2-cis,6-cis-Farnesyl diphosphate in the chloroplast. R12638 (EC 2.5.1.142, 2.5.1.92), no gene assigned.
- [PR0101] Isopentenyl_diphosphate + 2-cis,6-cis-Farnesyl diphosphate ⇌ Diphosphate, Pyrophosphate + Nerylneryl diphosphate in the chloroplast. R12639 (EC 2.5.1.142), no gene assigned.
- [PR0101] Isopentenyl_diphosphate + all-trans-Pentaprenyl diphosphate → Diphosphate, Pyrophosphate + all-trans-Hexaprenyl diphosphate in the chloroplast. PPTT (EC 2.5.1.-), encoded by At1g22940 or At1g78510 or At2g18620 or At3g14510 or At3g14530 or At3g14550 or At3g29430 or At3g32040 or At4g36810. Imported from aragem model, gpr from Uniprot
- [PR0101] Isopentenyl_diphosphate + all-trans-Hexaprenyl diphosphate → Diphosphate, Pyrophosphate + all-trans-Heptaprenyl diphosphate in the chloroplast. trans-hexaprenyltranstransferase (EC 2.5.1.-), encoded by At1g22940 or At1g78510 or At2g18620 or At3g14510 or At3g14530 or At3g14550 or At3g29430 or At3g32040 or At4g36810. Imported from aragem model, gpr from Uniprot
- [PR0101] Isopentenyl_diphosphate + all-trans-Heptaprenyl diphosphate → Diphosphate, Pyrophosphate + all-trans-Octaprenyl diphosphate in the chloroplast. (E)-heptaprenyl-diphosphate:isopentenyl-diphosphate heptaprenyltranstransferase, encoded by At1g22940 or At1g78510 or At2g18620 or At3g14510 or At3g14530 or At3g14550 or At3g29430 or At3g32040 or At4g36810.
- Glutamine + H+, proton + Phenylpyruvate ⇌ Phenylalanine + 2-Oxoglutaramate in the chloroplast. L-glutamine:phenylpyruvate aminotransferase (EC 2.6.1.64), no gene assigned. Evidence and GPR from Uniprot or BRENDA
- NAD+ + FADH2 ⇌ NADH + H+, proton + FAD; Flavin adenine dinucleotide in the chloroplast. FADH2:NAD+ oxidoreductase (EC 1.5.1.36, 1.5.1.37, 1.5.1.45), no gene assigned. Added for modeling purpose. Some way of activating FAD must be present
- H2O, water + NADH + 2 H+, proton → (6S)-6beta-Hydroxy-1,4,5,6-tetrahydronicotinamide-adenine dinucleotide in the chloroplast. spontaneous NADH damaging; MNXR117736, no gene assigned.
- H2O, water + Guanosine 3'-diphosphate 5'-triphosphate ⇌ Orthophosphate + H+, proton + Guanosine 3',5'-bis(diphosphate) in the chloroplast. guanosine 3'-diphosphate 5'-triphosphate 5'-phosphohydrolase (EC 3.6.1.11, 3.6.1.40), no gene assigned. GPR unknown but connects pppGpp and ppGpp, and for both there is evidence in the chloroplast
- H2O, water + O2, oxygen + D-Alanine → Ammonia + Pyruvate + Hydrogen peroxide in the chloroplast. D-alanine:oxygen oxidoreductase (deaminating) (EC 1.4.3.19, 1.4.3.3), no gene assigned. Evidence and GPR from Uniprot or BRENDA
- H2O, water + NADPH → (6S)-6beta-Hydroxy-1,4,5,6-tetrahydronicotinamide-adenine dinucleotide phosphate in the chloroplast. spontaneous NADPH damaging; MNXR159750, no gene assigned.
- Cysteine + [Protein]-L-cysteine ⇌ L-Alanine + [Protein]-S-sulfanyl-L-cysteine in the chloroplast. L-cysteine:sulfur-acceptor sulfurtransferase (EC 2.8.1.7), encoded by ATN13_1G17410.
- [Protein]-L-cysteine + [Enzyme]-S-sulfanylcysteine ⇌ [Enzyme]-cysteine + [Protein]-S-sulfanyl-L-cysteine in the chloroplast. [enzyme]-S-sulfanylcysteine:sulfur-acceptor sulfurtransferase (EC 2.8.1.7), encoded by ATN13_1G17410.
- Mercaptopyruvate + [Protein]-L-cysteine → Pyruvate + H+, proton + [Protein]-S-sulfanyl-L-cysteine in the chloroplast. R12689 (EC 2.8.1.2), no gene assigned. Evidence and GPR from Uniprot or BRENDA
- Adenosine 5-triphosphate + Sedoheptulose 7-phosphate → Adenosine 5-diphosphate + H+, proton + Sedoheptulose 1,7-bisphosphate in the chloroplast. ATP:Sedoheptulose 7-phosphate 1-phosphotransferase (EC 2.7.1.11), encoded by ATN13_2G22210 or ATN13_5G60460.
- 2 Geranylgeranyl_diphosphate → 2 Diphosphate, Pyrophosphate + all-trans-Phytoene in the chloroplast. geranylgeranyl-diphosphate:geranylgeranyl-diphosphate geranylgeranyltransferase (EC 2.5.1.32), encoded by At5g17230. Imported from aragem model, gpr from Uniprot
- 2 Ascorbate + Violaxanthin → 2 H2O, water + 2 Dehydroascorbate + Zeaxanthin in the chloroplast. violaxanthin:ascorbate oxidoreductase (EC 1.23.5.1), encoded by At1g08550. Imported from aragem model, gpr from Uniprot
- NADH + 2 Fe3+ → NAD+ + H+, proton + 2 Fe2+ in the chloroplast. Fe2+:NAD+ oxidoreductase; (EC 1.16.1.7), encoded by At5g49740. Imported from aragem model, gpr from Uniprot
- 15-cis-Phytoene + 2 Plastoquinone-9 → 9,9'-dicis-zeta-Carotene + 2 Plastoquinol-9 in the chloroplast. R07510 (EC 1.14.99.-), encoded by At3g63520 or At4g19170. Imported from aragem model, gpr from Uniprot; Modified to account for stoichiometry; Mechanism unknown
- L-Valine + (S)-3-Methyl-2-oxopentanoic acid → H+, proton + 3-Methyl-2-oxobutanoate + L-Isoleucine in the chloroplast. valine:(S)-3-methyl-2-oxopentanoate aminotransferase (EC 2.6.1.32), no gene assigned. Evidence and GPR from Uniprot or BRENDA
- 2-Acetolactate → 3-Hydroxy-3-methyl-2-oxobutanoic acid in the chloroplast. 2-acetolactate methylmutase (EC 5.4.99.3), no gene assigned. Evidence and GPR from Uniprot or BRENDA